# Chloroalkane and chloroalkene degradation - Pseudomonas alvandae B21-020
KEGG pathway pcas00625
Organism: Pseudomonas alvandae B21-020 (Prokaryotes > Bacteria > other Gammaproteobacteria > Pseudomonas)
Derived from the reference map by orthology, which does not show that the pathway is active here.
Class: Metabolism > Xenobiotics biodegradation and metabolism

[Reactions]
* Formaldehyde => Formate. Formaldehyde + NAD+ + H2O <=> Formate + NADH + H+ (R00604, EC 1.2.1.46). Catalysed by glutathione-independent formaldehyde dehydrogenase: fdhA (LOY40_26750).
* 2-Chloroethanol => Chloroacetaldehyde. 2-Chloroethanol + 2 Ferricytochrome c <=> Chloroacetaldehyde + 2 Ferrocytochrome c + 2 H+ (R05285, EC 1.1.2.8). Catalysed by alcohol dehydrogenase (cytochrome c): LOY40_14640, exaA (LOY40_14665).
* Chloroacetaldehyde => Chloroacetic acid. Chloroacetaldehyde + NAD+ + H2O <=> Chloroacetic acid + NADH + H+ (R05286, EC 1.2.1.3). Catalysed by aldehyde dehydrogenase (NAD+): LOY40_16030, LOY40_18310.
* Chloroacetic acid => Glycolate. Chloroacetic acid + H2O <=> Glycolate + Hydrochloric acid (R05287, EC 3.8.1.2, 3.8.1.3). Catalysed by 2-haloacid dehalogenase: LOY40_15290; haloacetate dehalogenase: LOY40_16605.
* trans-3-Chloro-2-propene-1-ol => trans-3-Chloroallyl aldehyde. trans-3-Chloro-2-propene-1-ol + NAD+ <=> trans-3-Chloroallyl aldehyde + NADH + H+ (R05233, EC 1.1.1.1). Catalysed by S-(hydroxymethyl)glutathione dehydrogenase / alcohol dehydrogenase: LOY40_23000; alcohol dehydrogenase: yiaY (LOY40_21885).
* trans-3-Chloroallyl aldehyde => trans-3-Chloroacrylic acid. trans-3-Chloroallyl aldehyde + H2O <=> trans-3-Chloroacrylic acid + 2 H+ (R05237, EC 1.2.1.3). Catalysed by aldehyde dehydrogenase (NAD+): LOY40_16030, LOY40_18310.
* cis-3-Chloro-2-propene-1-ol => cis-3-Chloroallyl aldehyde. cis-3-Chloro-2-propene-1-ol + NAD+ <=> cis-3-Chloroallyl aldehyde + NADH + H+ (R05234, EC 1.1.1.1). Catalysed by S-(hydroxymethyl)glutathione dehydrogenase / alcohol dehydrogenase: LOY40_23000; alcohol dehydrogenase: yiaY.
* cis-3-Chloroallyl aldehyde => cis-3-Chloroacrylic acid. cis-3-Chloroallyl aldehyde + H2O <=> cis-3-Chloroacrylic acid + 2 H+ (R05238, EC 1.2.1.3). Catalysed by aldehyde dehydrogenase (NAD+): LOY40_16030, LOY40_18310.
